Propanoate metabolism in Enterococcus faecalis OG1X
Subsystem of AGORA2 Enterococcus faecalis OG1X, a genome-scale metabolic model of Enterococcus faecalis OG1X, version 2.01. It holds 9 reactions and 15 genes.

1. 2-Hydroxybutyrate:NAD+ Oxidoreductase (2HBO), EC 1.1.1.27
   2-Hydroxybutyrate + NAD+ ⇌ 2-Oxobutanoate + H+ + NADH  (cytosol)
   Genes: WP_002356251.1 or OG1X_RS15840 or WP_002358635.1 or OG1X_RS10255
   Rhea 36374; KEGG R01000; MetaNetX MNXR94796

2. 2-Oxobutanoate formate lyase (OBTFL), EC 2.3.1.54
   2-Oxobutanoate + CoA → Formate + Propanoyl-CoA  (cytosol)
   Genes: OG1X_RS13365
   MetaNetX MNXR3938

3. Phosphate acetyltransferase (PTA2), EC 2.3.1.8
   phosphate + Propanoyl-CoA → CoA + Propanoyl phosphate  (cytosol)
   Genes: WP_002355836.1 or OG1X_RS08235
   MetaNetX MNXR4501

4. Propionate kinase (PPAKr), EC 2.7.2.1
   ADP + Propanoyl phosphate ⇌ ATP + Propionate  (cytosol)
   Genes: WP_002357064.1 or OG1X_RS12580
   MetaNetX MNXR4375

5. S 2 Methyl 3 oxopropanoyl CoA pyruvate carboxyltransferase (PYRCT)
   (S)-methylmalonyl-CoA(5-) + Pyruvate ⇌ Oxaloacetate + Propanoyl-CoA  (cytosol)
   Genes: OG1X_RS14785 or WP_002357411.1
   MetaNetX MNXR84576

6. Malonyl CoA pyruvate carboxytransferase (MALCOAPYRCT)
   Malonyl-CoA + Pyruvate ⇌ Acetyl-CoA + Oxaloacetate  (cytosol)
   Genes: WP_002357411.1 or OG1X_RS14785
   MetaNetX MNXR14578

7. Acetoacetyl Coenzyme A:Acetate Coa-Transferase (AACOAT), EC 6.2.1.16
   Acetoacetate + ATP + CoA → Acetoacetyl-CoA + AMP + Diphosphate  (cytosol)
   Genes: OG1X_RS06945 and unknown gene
   Rhea 16120; KEGG R01357; MetaNetX MNXR95136

8. ATP:branched-chain-fatty-acid 1-phosphotransferase (BFAPT)
   ATP + H+ + Isobutyrate, 2-Methylpropanoate ⇌ 2-Methylpropanoyl phosphate + ADP  (cytosol)
   Genes: WP_002391510.1

9. 3-Oxopropanoate:NADP+ oxidoreductase (decarboxylating, CoA-acetylating) (MMSAD5)
   CoA + 3-oxopropanoate + NADP+ ⇌ H+ + Malonyl-CoA + NADPH  (cytosol)
   Genes: OG1X_RS05325 or WP_002381968.1
   MetaNetX MNXR8994